Squalene and cholesterol synthesis in Escherichia coli DEC10E
Subsystem of AGORA2 Escherichia coli DEC10E, a genome-scale metabolic model of Escherichia coli DEC10E, version 2.01. It holds 4 reactions and 6 genes.

reaction | equation | compartment | EC | gene rule | PMID
DPMVDc: Diphosphomevalonate Decarboxylase, Cytosol | (R)-5-Diphosphomevalonate + ATP => ADP + CO2 + Isopentenyl diphosphate + phosphate | cytosol | - | WP_000137657.1 | -
IPDDI: Isopentenyl-Diphosphate D-Isomerase | Isopentenyl diphosphate <=> Dimethylallyl diphosphate | cytosol | 5.3.3.2 | WP_001192814.1 or BE83_RS08580 | -
FDPDPL: (2E,6E)-farnesyl-diphosphate diphosphate-lyase(alpha-farnesene-forming) | Farnesyl diphosphate <=> alpha-Farnesene + Diphosphate | cytosol | - | WP_001297933.1 or BE83_RS11105 | -
MEVK1c: Mevalonate Kinase (ATP) Cytosol | ATP + (R)-mevalonate => (R)-5-phosphonatomevalonate(3-) + ADP + H+ | cytosol | - | BE83_RS11010 | -

Genes: WP_000137657.1, WP_001297933.1, BE83_RS11105, WP_001192814.1, BE83_RS08580, BE83_RS11010